formate assimilation into 5,10-methylenetetrahydrofolate in Brevundimonas naejangsanensis
Subsystem of Brevundimonas-naejangsanensis (paromita98/RECONSTRUCTION-OF-GENOME-SCALE-METABOLIC-MODEL), a genome-scale metabolic model of Brevundimonas naejangsanensis. It holds 3 reactions and 1 gene.

- ATP + Formate + Tetrahydrofolate => Phosphate + ADP + 10-Formyltetrahydrofolate in the cytosol. Formate:tetrahydrofolate ligase (ADP-forming) (EC 6.3.4.3), no gene assigned.
- H2O + 5-10-Methenyltetrahydrofolate <=> H+ + 10-Formyltetrahydrofolate in the cytosol. 5,10-Methenyltetrahydrofolate 5-hydrolase(decyclizing) (EC 3.5.4.9), encoded by NZ_CP032707_1_2434179_2433292.
- NADP + 5-10-Methylenetetrahydrofolate <=> NADPH + 5-10-Methenyltetrahydrofolate in the cytosol. 5,10-methylenetetrahydrofolate:NADP+ oxidoreductase (EC 1.5.1.5), encoded by NZ_CP032707_1_2434179_2433292.